A KEGG organism pathway
Organism: Aquicella lusitana (Prokaryotes > Bacteria > other Gammaproteobacteria > Aquicella) (part 3 of 5)
Derived from the reference map by orthology, which does not show that the pathway is active here.

[Reaction sequence 37 (genes listed for only part of it)]
(4) 3-Hydroxyglutaryl-[acp] methyl ester <=> Enoylglutaryl-[acp] methyl ester. 3-Hydroxyglutaryl-[acp] methyl ester <=> Enoylglutaryl-[acp] methyl ester + H2O (R10117, EC 4.2.1.59). Catalysed by 3-hydroxyacyl-[acyl-carrier-protein] dehydratase: fabZ.
(5) Enoylglutaryl-[acp] methyl ester <=> Glutaryl-[acp] methyl ester. Reaction R10118. No gene is listed for this step.
(6) Glutaryl-[acp] methyl ester <=> 3-Ketopimeloyl-[acp] methyl ester. Glutaryl-[acp] methyl ester + Malonyl-[acyl-carrier protein] <=> 3-Ketopimeloyl-[acp] methyl ester + CO2 + Acyl-carrier protein (R10119, EC 2.3.1.179). Catalysed by 3-oxoacyl-[acyl-carrier-protein] synthase II: fabF.
(7) 3-Ketopimeloyl-[acp] methyl ester <=> 3-Hydroxypimeloyl-[acp] methyl ester. 3-Ketopimeloyl-[acp] methyl ester + NADPH + H+ <=> 3-Hydroxypimeloyl-[acp] methyl ester + NADP+ (R10120, EC 1.1.1.100). Catalysed by 3-oxoacyl-[acyl-carrier protein] reductase: fabG_1, fabG_2.
(8) 3-Hydroxypimeloyl-[acp] methyl ester <=> Enoylpimeloyl-[acp] methyl ester. 3-Hydroxypimeloyl-[acp] methyl ester <=> Enoylpimeloyl-[acp] methyl ester + H2O (R10121, EC 4.2.1.59). Catalysed by 3-hydroxyacyl-[acyl-carrier-protein] dehydratase: fabZ.
(9) Enoylpimeloyl-[acp] methyl ester <=> Pimeloyl-[acyl-carrier protein] methyl ester. Reaction R10122. No gene is listed for this step.
(10) Pimeloyl-[acyl-carrier protein] methyl ester <=> Pimeloyl-[acyl-carrier protein]. Reaction R09725. No gene is listed for this step.

[Reaction sequence 38]
(1) L-Glutamine <=> Carbamoyl phosphate. 2 ATP + L-Glutamine + HCO3- + H2O <=> 2 ADP + Orthophosphate + L-Glutamate + Carbamoyl phosphate (R00575, EC 6.3.5.5). Catalysed by carbamoyl-phosphate synthase large subunit: carB (AQULUS_00350); carbamoyl-phosphate synthase small subunit: carA (AQULUS_00340).
(2) Carbamoyl phosphate <=> N-Carbamoyl-L-aspartate. Carbamoyl phosphate + L-Aspartate <=> Orthophosphate + N-Carbamoyl-L-aspartate (R01397, EC 2.1.3.2). Catalysed by aspartate carbamoyltransferase catalytic subunit: pyrB (AQULUS_00360); aspartate carbamoyltransferase regulatory subunit: pyrI (AQULUS_00370).
(3) N-Carbamoyl-L-aspartate <=> (S)-Dihydroorotate. (S)-Dihydroorotate + H2O <=> N-Carbamoyl-L-aspartate (R01993, EC 3.5.2.3). Catalysed by dihydroorotase: allB (AQULUS_00380).
(4) (S)-Dihydroorotate <=> Orotate. (S)-Dihydroorotate + Quinone <=> Orotate + Hydroquinone (R01868, EC 1.3.5.2). Catalysed by dihydroorotate dehydrogenase: pyrD (AQULUS_00640).
(5) Orotate + 5-Phospho-alpha-D-ribose 1-diphosphate <=> Orotidine 5'-phosphate. Orotidine 5'-phosphate + Diphosphate <=> Orotate + 5-Phospho-alpha-D-ribose 1-diphosphate (R01870, EC 2.4.2.10). Catalysed by orotate phosphoribosyltransferase: pyrE (AQULUS_00330); uridine monophosphate synthetase: pyrF (AQULUS_00320).
(6) Orotidine 5'-phosphate <=> UMP. Orotidine 5'-phosphate <=> UMP + CO2 (R00965, EC 4.1.1.23). Catalysed by uridine monophosphate synthetase: pyrF.

[Reaction sequence 39 (genes listed for only part of it)]
(1) D-Erythrose 4-phosphate <=> 4-Phospho-D-erythronate. Reaction R01825. No gene is listed for this step.
(2) 4-Phospho-D-erythronate <=> 2-Oxo-3-hydroxy-4-phosphobutanoate. 4-Phospho-D-erythronate + NAD+ <=> 2-Oxo-3-hydroxy-4-phosphobutanoate + NADH + H+ (R04210, EC 1.1.1.290). Catalysed by erythronate-4-phosphate dehydrogenase: pdxB (AQULUS_17480).
(3) 2-Oxo-3-hydroxy-4-phosphobutanoate <=> O-Phospho-4-hydroxy-L-threonine. O-Phospho-4-hydroxy-L-threonine + 2-Oxoglutarate <=> 2-Oxo-3-hydroxy-4-phosphobutanoate + L-Glutamate (R05085, EC 2.6.1.52). Catalysed by phosphoserine aminotransferase: serC.
(4) O-Phospho-4-hydroxy-L-threonine <=> 2-Amino-3-oxo-4-phosphonooxybutyrate. O-Phospho-4-hydroxy-L-threonine + NAD+ <=> 2-Amino-3-oxo-4-phosphonooxybutyrate + NADH + H+ (R05681, EC 1.1.1.262). Catalysed by 4-hydroxythreonine-4-phosphate dehydrogenase: pdxA (AQULUS_03270).
(5) 2-Amino-3-oxo-4-phosphonooxybutyrate <=> 3-Amino-2-oxopropyl phosphate. 2-Amino-3-oxo-4-phosphonooxybutyrate <=> 3-Amino-2-oxopropyl phosphate + CO2 (R07406, EC 1.1.1.262). Catalysed by 4-hydroxythreonine-4-phosphate dehydrogenase: pdxA.
(6) 3-Amino-2-oxopropyl phosphate <=> Pyridoxine phosphate. 3-Amino-2-oxopropyl phosphate + 1-Deoxy-D-xylulose 5-phosphate <=> Pyridoxine phosphate + Orthophosphate + 2 H2O (R05838, EC 2.6.99.2). Catalysed by pyridoxine 5-phosphate synthase: pdxJ (AQULUS_11850).
(7) Pyridoxine phosphate <=> Pyridoxal phosphate. Pyridoxine phosphate + Oxygen <=> Hydrogen peroxide + Pyridoxal phosphate (R00278, EC 1.4.3.5). Catalysed by pyridoxamine 5'-phosphate oxidase: pdxH (AQULUS_21970).

[Reaction sequence 40 (genes listed for only part of it)]
(1) Acetyl-CoA <=> Acetoacetyl-CoA. Reaction R00238 (fadI, thlA_1, thlA_2), as in step 1 of reaction sequence 14.
(2) Acetoacetyl-CoA + Acetyl-CoA <=> (S)-3-Hydroxy-3-methylglutaryl-CoA. Reaction R01978 (mvaS), as in step 2 of reaction sequence 14.
(3) (S)-3-Hydroxy-3-methylglutaryl-CoA <=> (R)-Mevalonate. (R)-Mevalonate + CoA + 2 NADP+ <=> (S)-3-Hydroxy-3-methylglutaryl-CoA + 2 NADPH + 2 H+ (R02082, EC 1.1.1.34). Catalysed by hydroxymethylglutaryl-CoA reductase (NADPH): AQULUS_04670.
(4) (R)-Mevalonate <=> (R)-5-Phosphomevalonate. ATP + (R)-Mevalonate <=> ADP + (R)-5-Phosphomevalonate (R02245, EC 2.7.1.36). Catalysed by mevalonate kinase: hddA (AQULUS_04690), galK (AQULUS_04700).
(5) (R)-5-Phosphomevalonate <=> (R)-5-Diphosphomevalonate. Reaction R03245. No gene is listed for this step.
(6) (R)-5-Diphosphomevalonate <=> Isopentenyl diphosphate. ATP + (R)-5-Diphosphomevalonate <=> ADP + Orthophosphate + Isopentenyl diphosphate + CO2 (R01121, EC 4.1.1.33). Catalysed by diphosphomevalonate decarboxylase: ispE (AQULUS_04710).
(7) Isopentenyl diphosphate <=> Dimethylallyl diphosphate (R01123, EC 5.3.3.2). Catalysed by isopentenyl-diphosphate Delta-isomerase: idi (AQULUS_04660).

[Reaction sequence 41 (genes listed for only part of it)]
(1) Sulfur-carrier protein <=> Adenylyl-[sulfur-carrier protein]. Reaction R07459. No gene is listed for this step.
(2) Adenylyl-[sulfur-carrier protein] <=> Thiocarboxy-[sulfur-carrier protein]. Reaction R07461. No gene is listed for this step.
(3) New starting compound: L-Tyrosine <=> Iminoglycine. Reaction R10246. No gene is listed for this step.
(4) 1-Deoxy-D-xylulose 5-phosphate + Iminoglycine + Thiocarboxy-[sulfur-carrier protein] <=> 2-[(2R,5Z)-2-Carboxy-4-methylthiazol-5(2H)-ylidene]ethyl phosphate. 1-Deoxy-D-xylulose 5-phosphate + Iminoglycine + Thiocarboxy-[sulfur-carrier protein] <=> 2-[(2R,5Z)-2-Carboxy-4-methylthiazol-5(2H)-ylidene]ethyl phosphate + Sulfur-carrier protein + 2 H2O (R10247, EC 2.8.1.10). Catalysed by thiazole synthase: thiG (AQULUS_21060).
(5) 2-[(2R,5Z)-2-Carboxy-4-methylthiazol-5(2H)-ylidene]ethyl phosphate <=> 2-(2-Carboxy-4-methylthiazol-5-yl)ethyl phosphate. Reaction R09977. No gene is listed for this step.
(6) New starting compound: Aminoimidazole ribotide <=> 4-Amino-2-methyl-5-(phosphooxymethyl)pyrimidine. Aminoimidazole ribotide + S-Adenosyl-L-methionine <=> 4-Amino-2-methyl-5-(phosphooxymethyl)pyrimidine + 5'-Deoxyadenosine + L-Methionine + Formate + CO (R03472, EC 4.1.99.17). Catalysed by phosphomethylpyrimidine synthase: thiC (AQULUS_21030).
(7) 4-Amino-2-methyl-5-(phosphooxymethyl)pyrimidine <=> 4-Amino-5-hydroxymethyl-2-methylpyrimidine diphosphate. ATP + 4-Amino-2-methyl-5-(phosphooxymethyl)pyrimidine <=> ADP + 4-Amino-5-hydroxymethyl-2-methylpyrimidine diphosphate (R04509, EC 2.7.4.7). Catalysed by hydroxymethylpyrimidine kinase / phosphomethylpyrimidine kinase / thiamine-phosphate diphosphorylase: thiE (AQULUS_21070).
(8) 4-Amino-5-hydroxymethyl-2-methylpyrimidine diphosphate + 2-(2-Carboxy-4-methylthiazol-5-yl)ethyl phosphate <=> Thiamin monophosphate. 4-Amino-5-hydroxymethyl-2-methylpyrimidine diphosphate + 2-(2-Carboxy-4-methylthiazol-5-yl)ethyl phosphate <=> Thiamin monophosphate + Diphosphate + CO2 (R10712, EC 2.5.1.3). Catalysed by hydroxymethylpyrimidine kinase / phosphomethylpyrimidine kinase / thiamine-phosphate diphosphorylase: thiE.
(9) Thiamin monophosphate <=> Thiamin diphosphate. ATP + Thiamin monophosphate <=> ADP + Thiamin diphosphate (R00617, EC 2.7.4.16). Catalysed by thiamine-monophosphate kinase: thiL (AQULUS_04770).

[Reaction sequence 42]
(1) L-Tyrosine <=> 3-(4-Hydroxyphenyl)pyruvate. L-Tyrosine + 2-Oxoglutarate <=> 3-(4-Hydroxyphenyl)pyruvate + L-Glutamate (R00734, EC 2.6.1.1, 2.6.1.9). Catalysed by aspartate aminotransferase: AQULUS_09940; histidinol-phosphate aminotransferase: hisC2 (AQULUS_22240).
(2) 3-(4-Hydroxyphenyl)pyruvate <=> Homogentisate. 3-(4-Hydroxyphenyl)pyruvate + Oxygen <=> Homogentisate + CO2 (R02521, EC 1.13.11.27). Catalysed by 4-hydroxyphenylpyruvate dioxygenase: lly (AQULUS_22210).
(3) Homogentisate <=> 4-Maleylacetoacetate. Homogentisate + Oxygen <=> 4-Maleylacetoacetate (R02519, EC 1.13.11.5). Catalysed by homogentisate 1,2-dioxygenase: hmgA (AQULUS_22250).
(4) 4-Maleylacetoacetate <=> 4-Fumarylacetoacetate (R03181, EC 5.2.1.2). Catalysed by maleylacetoacetate isomerase: nagL (AQULUS_22230).
(5) 4-Fumarylacetoacetate <=> Acetoacetate + Fumarate. Acetoacetate + Fumarate <=> 4-Fumarylacetoacetate + H2O (R01364, EC 3.7.1.2). Catalysed by fumarylacetoacetate (FAA) hydrolase: AQULUS_22220.

[Reaction sequence 43 (genes listed for only part of it)]
(1) Glycine + NAD+ <=> ADP-5-ethyl-4-methylthiazole-2-carboxylate. Reaction R10685. No gene is listed for this step.
(2) ADP-5-ethyl-4-methylthiazole-2-carboxylate <=> 2-(2-Carboxy-4-methylthiazol-5-yl)ethyl phosphate. Reaction R10711. No gene is listed for this step.
(3) New starting compound: Aminoimidazole ribotide <=> 4-Amino-2-methyl-5-(phosphooxymethyl)pyrimidine. Reaction R03472 (thiC), as in step 6 of reaction sequence 41.
(4) 4-Amino-2-methyl-5-(phosphooxymethyl)pyrimidine <=> 4-Amino-5-hydroxymethyl-2-methylpyrimidine diphosphate. Reaction R04509 (thiE), as in step 7 of reaction sequence 41.
(5) 4-Amino-5-hydroxymethyl-2-methylpyrimidine diphosphate + 2-(2-Carboxy-4-methylthiazol-5-yl)ethyl phosphate <=> Thiamin monophosphate. Reaction R10712 (thiE), as in step 8 of reaction sequence 41.
(6) Thiamin monophosphate <=> Thiamine. Thiamin monophosphate + H2O <=> Thiamine + Orthophosphate (R02135, EC 3.1.3.100). Catalysed by ribosome biogenesis GTPase / thiamine phosphate phosphatase: rsgA (AQULUS_18290).
(7) Thiamine <=> Thiamin diphosphate. ATP + Thiamine <=> AMP + Thiamin diphosphate (R00619, EC 2.7.6.2). Catalysed by thiamine pyrophosphokinase: AQULUS_05990.

[Reaction sequence 44 (genes listed for only part of it)]
(1) Sedoheptulose 7-phosphate <=> D-glycero-beta-D-manno-Heptose 7-phosphate (R05645, EC 5.3.1.28). Catalysed by D-sedoheptulose 7-phosphate isomerase: gmhA_1 (AQULUS_05160), gmhA_2 (AQULUS_05240), gmhA_3 (AQULUS_06840).
(2) D-glycero-beta-D-manno-Heptose 7-phosphate <=> D-glycero-beta-D-manno-Heptose 1,7-bisphosphate. ATP + D-glycero-beta-D-manno-Heptose 7-phosphate <=> ADP + D-glycero-beta-D-manno-Heptose 1,7-bisphosphate (R05646, EC 2.7.1.167). Catalysed by D-beta-D-heptose 7-phosphate kinase / D-beta-D-heptose 1-phosphate adenosyltransferase: hldE (AQULUS_03170).
(3) D-glycero-beta-D-manno-Heptose 1,7-bisphosphate <=> D-glycero-beta-D-manno-Heptose 1-phosphate. D-glycero-beta-D-manno-Heptose 1,7-bisphosphate + H2O <=> D-glycero-beta-D-manno-Heptose 1-phosphate + Orthophosphate (R05647, EC 3.1.3.82). Catalysed by D-glycero-D-manno-heptose 1,7-bisphosphate phosphatase: AQULUS_01020.
(4) D-glycero-beta-D-manno-Heptose 1-phosphate <=> ADP-D-glycero-beta-D-manno-heptose. ATP + D-glycero-beta-D-manno-Heptose 1-phosphate <=> Diphosphate + ADP-D-glycero-beta-D-manno-heptose (R05644, EC 2.7.7.70). Catalysed by D-beta-D-heptose 7-phosphate kinase / D-beta-D-heptose 1-phosphate adenosyltransferase: hldE.
(5) ADP-D-glycero-beta-D-manno-heptose <=> ADP-L-glycero-beta-D-manno-heptose. Reaction R05176. No gene is listed for this step.

[Reaction sequence 45 (genes listed for only part of it)]
(1) L-Valine <=> 3-Methyl-2-oxobutanoic acid. Reaction R01214. No gene is listed for this step.
(2) 3-Methyl-2-oxobutanoic acid <=> 2-Dehydropantoate. 5,10-Methylenetetrahydrofolate + 3-Methyl-2-oxobutanoic acid + H2O <=> Tetrahydrofolate + 2-Dehydropantoate (R01226, EC 2.1.2.11). Catalysed by 3-methyl-2-oxobutanoate hydroxymethyltransferase: panB (AQULUS_06040).
(3) 2-Dehydropantoate <=> (R)-Pantoate. (R)-Pantoate + NADP+ <=> 2-Dehydropantoate + NADPH + H+ (R02472, EC 1.1.1.169). Catalysed by 2-dehydropantoate 2-reductase: AQULUS_06030.
(4) New starting compound: L-Aspartate <=> beta-Alanine. L-Aspartate <=> beta-Alanine + CO2 (R00489, EC 4.1.1.11). Catalysed by aspartate 1-decarboxylase: panD (AQULUS_06060).
(5) (R)-Pantoate + beta-Alanine <=> Pantothenate. ATP + (R)-Pantoate + beta-Alanine <=> AMP + Diphosphate + Pantothenate (R02473, EC 6.3.2.1). Catalysed by pantoate--beta-alanine ligase: panC (AQULUS_06050).

[Reaction sequence 46]
(1) L-Ornithine <=> L-Glutamate 5-semialdehyde. L-Ornithine + 2-Oxoglutarate <=> L-Glutamate 5-semialdehyde + L-Glutamate (R00667, EC 2.6.1.13). Catalysed by ornithine--oxo-acid transaminase: rocD (AQULUS_13470).
(2) L-Glutamate 5-semialdehyde <=> (S)-1-Pyrroline-5-carboxylate. L-Glutamate 5-semialdehyde <=> (S)-1-Pyrroline-5-carboxylate + H2O (R03314). Non-enzymatic.
(3) (S)-1-Pyrroline-5-carboxylate <=> L-Proline. L-Proline + NAD+ <=> (S)-1-Pyrroline-5-carboxylate + NADH + H+ (R01248, EC 1.5.1.2). Catalysed by pyrroline-5-carboxylate reductase: proC (AQULUS_00250). Alternatively: L-Proline + NADP+ <=> (S)-1-Pyrroline-5-carboxylate + NADPH + H+ (R01251, EC 1.5.1.2). Catalysed by pyrroline-5-carboxylate reductase: proC.
(4) L-Proline <=> (S)-1-Pyrroline-5-carboxylate. Reaction R01253 (putA), as in step 1 of reaction sequence 27.

[Reaction sequence 47 (genes listed for only part of it)]
(1) AMP <=> IMP. Reaction R00181. No gene is listed for this step.
(2) IMP <=> Inosine. IMP + H2O <=> Inosine + Orthophosphate (R01126, EC 3.1.3.5). Catalysed by 5'/3'-nucleotidase: surE (AQULUS_08660).
(3) From the substrate of step 1: AMP <=> Adenosine. AMP + H2O <=> Adenosine + Orthophosphate (R00183, EC 3.1.3.5). Catalysed by 5'/3'-nucleotidase: surE.
(4) Adenosine <=> Inosine. Adenosine + H2O <=> Inosine + Ammonia (R01560, EC 3.5.4.4). Catalysed by adenosine deaminase: AQULUS_21150; purine-nucleoside/S-methyl-5'-thioadenosine phosphorylase / adenosine deaminase: yfiH (AQULUS_09540).
(5) Inosine <=> Hypoxanthine. Inosine + Orthophosphate <=> Hypoxanthine + alpha-D-Ribose 1-phosphate (R01863, EC 2.4.2.1). Catalysed by purine-nucleoside phosphorylase: xapA (AQULUS_18990); purine-nucleoside/S-methyl-5'-thioadenosine phosphorylase / adenosine deaminase: yfiH.
(6) Hypoxanthine <=> Xanthine. Reaction R01768 or R01769. No gene is listed for this step.
(7) Xanthine <=> Urate. Reaction R02103 or R02107. No gene is listed for this step.

[Reaction sequence 48 (genes listed for only part of it)]
(1) D-Glucose 1-phosphate <=> CDP-glucose. CTP + D-Glucose 1-phosphate <=> Diphosphate + CDP-glucose (R00956, EC 2.7.7.33). Catalysed by glucose-1-phosphate cytidylyltransferase: rfbF (AQULUS_05580).
(2) CDP-glucose <=> CDP-4-dehydro-6-deoxy-D-glucose. CDP-glucose <=> CDP-4-dehydro-6-deoxy-D-glucose + H2O (R02426, EC 4.2.1.45). Catalysed by CDP-glucose 4,6-dehydratase: rfbG (AQULUS_05570).
(3) CDP-4-dehydro-6-deoxy-D-glucose <=> CDP-4-dehydro-3,6-dideoxy-D-glucose. CDP-4-dehydro-3,6-dideoxy-D-glucose + NAD+ + H2O <=> CDP-4-dehydro-6-deoxy-D-glucose + NADH + H+ (R03391, EC 1.17.1.1). Catalysed by CDP-4-dehydro-6-deoxyglucose reductase, E3: ascD (AQULUS_03340). Alternatively: CDP-4-dehydro-3,6-dideoxy-D-glucose + NADP+ + H2O <=> CDP-4-dehydro-6-deoxy-D-glucose + NADPH + H+ (R03392, EC 1.17.1.1). Catalysed by CDP-4-dehydro-6-deoxyglucose reductase, E3: ascD.
(4) CDP-4-dehydro-3,6-dideoxy-D-glucose <=> CDP-abequose. Reaction R08711. No gene is listed for this step.

[Reaction sequence 49 (genes listed for only part of it)]
(1) IMP <=> N6-(1,2-Dicarboxyethyl)-AMP. Reaction R01135. No gene is listed for this step.
(2) N6-(1,2-Dicarboxyethyl)-AMP <=> AMP. N6-(1,2-Dicarboxyethyl)-AMP <=> Fumarate + AMP (R01083, EC 4.3.2.2). Catalysed by adenylosuccinate lyase: purB.
(3) AMP <=> ADP. ATP + AMP <=> 2 ADP (R00127, EC 2.7.4.3). Catalysed by adenylate kinase: adk (AQULUS_10570).
(4) ADP <=> ATP. ATP + NDP <=> ADP + Nucleoside triphosphate (R00331, EC 2.7.4.6). Catalysed by nucleoside-diphosphate kinase: ndk.

[Reaction sequence 50 (genes listed for only part of it)]
(1) L-Arginine <=> Agmatine. L-Arginine <=> Agmatine + CO2 (R00566, EC 4.1.1.19). Catalysed by arginine decarboxylase: speA (AQULUS_00150).
(2) Agmatine <=> Putrescine. Agmatine + H2O <=> Putrescine + Urea (R01157, EC 3.5.3.11). Catalysed by agmatinase: AQULUS_00140.
(3) New starting compound: S-Adenosyl-L-methionine <=> S-Adenosylmethioninamine. Reaction R00178. No gene is listed for this step.
(4) S-Adenosylmethioninamine + Putrescine <=> Spermidine. S-Adenosylmethioninamine + Putrescine <=> 5'-Methylthioadenosine + Spermidine (R01920, EC 2.5.1.16). Catalysed by spermidine synthase: speE_1 (AQULUS_00910).

[Reaction sequence 51 (genes listed for only part of it)]
(1) Tetrahydrofolate <=> 5,10-Methylenetetrahydrofolate. 5,10-Methylenetetrahydrofolate + Glycine + H2O <=> Tetrahydrofolate + L-Serine (R00945, EC 2.1.2.1). Catalysed by glycine hydroxymethyltransferase: glyA2 (AQULUS_04630).
(2) 5,10-Methylenetetrahydrofolate <=> 5,10-Methenyltetrahydrofolate. 5,10-Methylenetetrahydrofolate + NADP+ <=> 5,10-Methenyltetrahydrofolate + NADPH (R01220, EC 1.5.1.5). Catalysed by methylenetetrahydrofolate dehydrogenase (NADP+) / methenyltetrahydrofolate cyclohydrolase: folD (AQULUS_13430).
(3) 5,10-Methenyltetrahydrofolate <=> 10-Formyltetrahydrofolate. 5,10-Methenyltetrahydrofolate + H2O <=> 10-Formyltetrahydrofolate + H+ (R01655, EC 3.5.4.9). Catalysed by methylenetetrahydrofolate dehydrogenase (NADP+) / methenyltetrahydrofolate cyclohydrolase: folD.
(4) 10-Formyltetrahydrofolate <=> Tetrahydrofolate. Reaction R00943. No gene is listed for this step.

[Reaction sequence 52 (genes listed for only part of it)]
(1) 5-(2-Hydroxyethyl)-4-methylthiazole <=> 4-Methyl-5-(2-phosphooxyethyl)thiazole. Reaction R04448. No gene is listed for this step.
(2) New starting compound: 4-Amino-5-hydroxymethyl-2-methylpyrimidine <=> 4-Amino-2-methyl-5-(phosphooxymethyl)pyrimidine. ATP + 4-Amino-5-hydroxymethyl-2-methylpyrimidine <=> ADP + 4-Amino-2-methyl-5-(phosphooxymethyl)pyrimidine (R03471, EC 2.7.1.49). Catalysed by hydroxymethylpyrimidine kinase / phosphomethylpyrimidine kinase / thiamine-phosphate diphosphorylase: thiE.
(3) 4-Amino-2-methyl-5-(phosphooxymethyl)pyrimidine <=> 4-Amino-5-hydroxymethyl-2-methylpyrimidine diphosphate. Reaction R04509 (thiE), as in step 7 of reaction sequence 41.
(4) 4-Amino-5-hydroxymethyl-2-methylpyrimidine diphosphate + 4-Methyl-5-(2-phosphooxyethyl)thiazole <=> Thiamin monophosphate. 4-Amino-5-hydroxymethyl-2-methylpyrimidine diphosphate + 4-Methyl-5-(2-phosphooxyethyl)thiazole <=> Diphosphate + Thiamin monophosphate (R03223, EC 2.5.1.3). Catalysed by hydroxymethylpyrimidine kinase / phosphomethylpyrimidine kinase / thiamine-phosphate diphosphorylase: thiE.

[Reaction sequence 53 (genes listed for only part of it)]
(1) 1,6-Anhydro-N-acetyl-beta-muramate <=> N-Acetylmuramic acid 6-phosphate. ATP + 1,6-Anhydro-N-acetyl-beta-muramate + H2O <=> ADP + N-Acetylmuramic acid 6-phosphate (R12755, EC 2.7.1.170). Catalysed by anhydro-N-acetylmuramic acid kinase: anmK (AQULUS_04110).
(2) N-Acetylmuramic acid 6-phosphate <=> N-Acetylmuramate. N-Acetylmuramic acid 6-phosphate + H2O <=> N-Acetylmuramate + Orthophosphate (R11785, EC 3.1.3.105). Catalysed by N-acetyl-D-muramate 6-phosphate phosphatase: gph_1 (AQULUS_09610).
(3) N-Acetylmuramate <=> N-Acetylmuramic acid alpha-1-phosphate. N-Acetylmuramate + ATP <=> N-Acetylmuramic acid alpha-1-phosphate + ADP (R11024, EC 2.7.1.221). Catalysed by N-acetylmuramate 1-kinase: AQULUS_03300.
(4) N-Acetylmuramic acid alpha-1-phosphate <=> UDP-N-acetylmuramate. Reaction R11025. No gene is listed for this step.

[Reaction sequence 54 (genes listed for only part of it)]
(1) L-Methionine <=> S-Adenosyl-L-methionine. Orthophosphate + Diphosphate + S-Adenosyl-L-methionine <=> ATP + L-Methionine + H2O (R00177, EC 2.5.1.6). Catalysed by S-adenosylmethionine synthetase: metK_1 (AQULUS_05830), metK_2 (AQULUS_19030).
(2) S-Adenosyl-L-methionine <=> S-Adenosyl-L-homocysteine. Reaction R04858. No gene is listed for this step.
(3) S-Adenosyl-L-homocysteine <=> L-Homocysteine. S-Adenosyl-L-homocysteine + H2O <=> Adenosine + L-Homocysteine (R00192, EC 3.13.2.1). Catalysed by adenosylhomocysteinase: ahcY (AQULUS_19040).
(4) L-Serine + L-Homocysteine <=> L-Cystathionine. Reaction R01290. No gene is listed for this step.

[Reaction sequence 55 (genes listed for only part of it)]
(1) GMP <=> Guanosine. GMP + H2O <=> Guanosine + Orthophosphate (R01227, EC 3.1.3.5). Catalysed by 5'/3'-nucleotidase: surE.
(2) Guanosine <=> Guanine. Guanosine + Orthophosphate <=> Guanine + alpha-D-Ribose 1-phosphate (R02147, EC 2.4.2.1). Catalysed by purine-nucleoside phosphorylase: xapA; purine-nucleoside/S-methyl-5'-thioadenosine phosphorylase / adenosine deaminase: yfiH.
(3) Guanine <=> Xanthine. Reaction R01676. No gene is listed for this step.
(4) Xanthine <=> Urate. Reaction R02103 or R02107. No gene is listed for this step.

[Reaction sequence 56 (genes listed for only part of it)]
(1) Sedoheptulose 7-phosphate <=> D-glycero-alpha-D-manno-Heptose 7-phosphate (R09769, EC 5.3.1.28). Catalysed by D-sedoheptulose 7-phosphate isomerase: gmhA_1, gmhA_2, gmhA_3.
(2) D-glycero-alpha-D-manno-Heptose 7-phosphate <=> D-glycero-alpha-D-manno-Heptose 1,7-bisphosphate. Reaction R09770. No gene is listed for this step.
(3) D-glycero-alpha-D-manno-Heptose 1,7-bisphosphate <=> D-glycero-alpha-D-manno-Heptose 1-phosphate. D-glycero-alpha-D-manno-Heptose 1,7-bisphosphate + H2O <=> D-glycero-alpha-D-manno-Heptose 1-phosphate + Orthophosphate (R09771, EC 3.1.3.83). Catalysed by D-glycero-D-manno-heptose 1,7-bisphosphate phosphatase: AQULUS_01020.
(4) D-glycero-alpha-D-manno-Heptose 1-phosphate <=> GDP-D-glycero-alpha-D-manno-heptose. Reaction R09772. No gene is listed for this step.

[Further reactions]
3-Oxopropanoate <=> 3-Hydroxypropanoate. 3-Hydroxypropanoate + NADP+ <=> 3-Oxopropanoate + NADPH + H+ (R09289, EC 1.1.1.-). Catalysed by 3-hydroxy acid dehydrogenase / malonic semialdehyde reductase: ydfG (AQULUS_13690).
3-Hydroxypropionyl-CoA <=> Propenoyl-CoA. 3-Hydroxypropionyl-CoA <=> Propenoyl-CoA + H2O (R03045, EC 4.2.1.17). Catalysed by 3-hydroxyacyl-CoA dehydrogenase / enoyl-CoA hydratase / 3-hydroxybutyryl-CoA epimerase: fadJ.
4-Hydroxy-2-oxopentanoate <=> Pyruvate + Acetaldehyde. Acetaldehyde + Pyruvate <=> 4-Hydroxy-2-oxopentanoate (R00750, EC 4.1.3.39). Catalysed by 4-hydroxy 2-oxovalerate aldolase: AQULUS_16620.
Pyruvate <=> Phosphoenolpyruvate. ATP + Pyruvate + H2O <=> AMP + Phosphoenolpyruvate + Orthophosphate (R00199, EC 2.7.9.2). Catalysed by pyruvate, water dikinase: ppsA (AQULUS_21160).
Acetoacetyl-CoA <=> (R)-3-Hydroxybutanoyl-CoA. (R)-3-Hydroxybutanoyl-CoA + NADP+ <=> Acetoacetyl-CoA + NADPH + H+ (R01977, EC 1.1.1.36). Catalysed by acetoacetyl-CoA reductase: phbB (AQULUS_20540).
2-Oxoglutarate <=> L-Glutamate. L-Glutamate + NADP+ + H2O <=> 2-Oxoglutarate + Ammonia + NADPH + H+ (R00248, EC 1.4.1.4). Catalysed by glutamate dehydrogenase (NADP+): rocG (AQULUS_21950).
5'-Methylthioadenosine <=> S-Methyl-5-thio-D-ribose 1-phosphate. 5'-Methylthioadenosine + Orthophosphate <=> Adenine + S-Methyl-5-thio-D-ribose 1-phosphate (R01402, EC 2.4.2.28). Catalysed by purine-nucleoside/S-methyl-5'-thioadenosine phosphorylase / adenosine deaminase: yfiH.
Uroporphyrinogen III <=> Precorrin 2. 2 S-Adenosyl-L-methionine + Uroporphyrinogen III <=> 2 S-Adenosyl-L-homocysteine + Precorrin 2 (R03194, EC 2.1.1.107). Catalysed by uroporphyrin-III C-methyltransferase: hemX (AQULUS_00940).
Pyruvate <=> (S)-2-Acetolactate. (S)-2-Acetolactate + CO2 <=> 2 Pyruvate (R00226, EC 2.2.1.6). Catalysed by acetolactate synthase I/II/III large subunit: ilvB (AQULUS_13910), gcl (AQULUS_23500).
2-Oxobutanoate <=> (S)-2-Aceto-2-hydroxybutanoate. Pyruvate + 2-Oxobutanoate <=> (S)-2-Aceto-2-hydroxybutanoate + CO2 (R08648, EC 2.2.1.6). Catalysed by acetolactate synthase I/II/III large subunit: ilvB, gcl.
5-Oxopentanoate <=> Glutarate. 5-Oxopentanoate + NAD+ + H2O <=> Glutarate + NADH + H+ (R02401, EC 1.2.1.20). Catalysed by succinate-semialdehyde dehydrogenase / glutarate-semialdehyde dehydrogenase: davD (AQULUS_01100).
(S)-2-Hydroxyglutarate <=> 2-Oxoglutarate. (S)-2-Hydroxyglutarate + Quinone <=> 2-Oxoglutarate + Hydroquinone (R12217, EC 1.1.5.13). Catalysed by (S)-2-hydroxyglutarate dehydrogenase: lhgO (AQULUS_05190).
Glutaryl-CoA <=> Crotonoyl-CoA. Glutaryl-CoA + Electron-transferring flavoprotein <=> Crotonoyl-CoA + Reduced electron-transferring flavoprotein + CO2 (R02488, EC 1.3.8.6). Catalysed by glutaryl-CoA dehydrogenase: acdA_1 (AQULUS_20190).
1,4-Dihydroxy-2-naphthoyl-CoA <=> 1,4-Dihydroxy-2-naphthoate. 1,4-Dihydroxy-2-naphthoyl-CoA + H2O <=> 1,4-Dihydroxy-2-naphthoate + CoA (R07262, EC 3.1.2.28). Catalysed by 1,4-dihydroxy-2-naphthoyl-CoA hydrolase: AQULUS_03260.
L-2-Aminoadipate 6-semialdehyde <=> L-2-Aminoadipate (R13037). Catalysed by L-aminoadipate-semialdehyde dehydrogenase: gabD (AQULUS_01150).
3-(Imidazol-4-yl)-2-oxopropyl phosphate <=> L-Histidinol phosphate. L-Histidinol phosphate + 2-Oxoglutarate <=> 3-(Imidazol-4-yl)-2-oxopropyl phosphate + L-Glutamate (R03243, EC 2.6.1.9). Catalysed by histidinol-phosphate aminotransferase: hisC2.
alpha-D-Glucose 6-phosphate <=> beta-D-Glucose 6-phosphate (R02739, EC 5.3.1.9). Catalysed by glucose-6-phosphate isomerase: pgi.
Uridine <=> alpha-D-Ribose 1-phosphate. Uridine + Orthophosphate <=> Uracil + alpha-D-Ribose 1-phosphate (R01876, EC 2.4.2.3). Catalysed by uridine phosphorylase: udp (AQULUS_12780).
Demethylmenaquinol <=> Menaquinol. Demethylmenaquinol + S-Adenosyl-L-methionine <=> Menaquinol + S-Adenosyl-L-homocysteine (R09736, EC 2.1.1.163). Catalysed by demethylmenaquinone methyltransferase / 2-methoxy-6-polyprenyl-1,4-benzoquinol methylase: ubiE_2.
UDP-glucose <=> UDP-glucuronate. UDP-glucose + H2O + 2 NAD+ <=> UDP-glucuronate + 2 NADH + 2 H+ (R00286, EC 1.1.1.22). Catalysed by UDPglucose 6-dehydrogenase: tuaD (AQULUS_05970).
D-Glucuronate <=> L-Gulonate. L-Gulonate + NADP+ <=> D-Glucuronate + NADPH + H+ (R01481, EC 1.1.1.2). Catalysed by alcohol dehydrogenase (NADP+): AQULUS_06930.
L-Cystathionine <=> L-Homocysteine. L-Cystathionine + H2O <=> L-Homocysteine + Ammonia + Pyruvate (R01286, EC 4.4.1.13). Catalysed by cysteine-S-conjugate beta-lyase: metC (AQULUS_19800).
L-Homocysteine <=> L-Methionine. 5-Methyltetrahydrofolate + L-Homocysteine <=> Tetrahydrofolate + L-Methionine (R00946, EC 2.1.1.13). Catalysed by 5-methyltetrahydrofolate--homocysteine methyltransferase: metH (AQULUS_05170).
Cob(II)yrinate a,c diamide <=> Adenosyl cobyrinate a,c diamide. 2 ATP + 2 Cob(II)yrinate a,c diamide + [Reduced NADPH---hemoprotein reductase] <=> 2 Triphosphate + 2 Adenosyl cobyrinate a,c diamide + [Oxidized NADPH---hemoprotein reductase] (R12184, EC 2.5.1.17). Catalysed by cob(I)alamin adenosyltransferase: yvqK (AQULUS_15040).
2-(1,2-Epoxy-1,2-dihydrophenyl)acetyl-CoA <=> 2-Oxepin-2(3H)-ylideneacetyl-CoA (R09837, EC 5.3.3.18). Catalysed by 2-(1,2-epoxy-1,2-dihydrophenyl)acetyl-CoA isomerase: paaG (AQULUS_07710), crt_1 (AQULUS_09730).
3-Oxo-5,6-dehydrosuberyl-CoA <=> 5-Carboxy-2-pentenoyl-CoA. 3-Oxo-5,6-dehydrosuberyl-CoA + CoA <=> 5-Carboxy-2-pentenoyl-CoA + Acetyl-CoA (R09839, EC 2.3.1.223). Catalysed by 2-(1,2-epoxy-1,2-dihydrophenyl)acetyl-CoA isomerase: paaG, crt_1.
5-Carboxy-2-pentenoyl-CoA <=> (3S)-3-Hydroxyadipyl-CoA. 5-Carboxy-2-pentenoyl-CoA + H2O <=> (3S)-3-Hydroxyadipyl-CoA (R06942, EC 4.2.1.17). Catalysed by 3-hydroxyacyl-CoA dehydrogenase / enoyl-CoA hydratase / 3-hydroxybutyryl-CoA epimerase: fadJ.
(3S)-3-Hydroxyadipyl-CoA <=> 3-Oxoadipyl-CoA. (3S)-3-Hydroxyadipyl-CoA + NAD+ <=> 3-Oxoadipyl-CoA + NADH + H+ (R06941, EC 1.1.1.35). Catalysed by 3-hydroxyacyl-CoA dehydrogenase / enoyl-CoA hydratase / 3-hydroxybutyryl-CoA epimerase: fadJ.
Coproporphyrin III <=> Fe-coproporphyrin III. Fe-coproporphyrin III + 2 H+ <=> Coproporphyrin III + Fe2+ (R11329, EC 4.99.1.9). Catalysed by protoporphyrin/coproporphyrin ferrochelatase: hemH.
Nicotinate D-ribonucleotide <=> Deamino-NAD+. ATP + Nicotinate D-ribonucleotide <=> Diphosphate + Deamino-NAD+ (R03005, EC 2.7.7.18). Catalysed by nicotinate-nucleotide adenylyltransferase: nadD (AQULUS_08020).
Deamino-NAD+ <=> NAD+. ATP + Deamino-NAD+ + L-Glutamine + H2O <=> AMP + Diphosphate + NAD+ + L-Glutamate (R00257, EC 6.3.5.1). Catalysed by NAD+ synthase (glutamine-hydrolysing): nadE (AQULUS_09580).
Glycine <=> Iminoglycine. Glycine + Oxygen <=> Iminoglycine + Hydrogen peroxide (R07463, EC 1.4.3.19). Catalysed by glycine oxidase: mnmC (AQULUS_21040).
Oxaloacetate <=> Phosphoenolpyruvate. ATP + Oxaloacetate <=> ADP + Phosphoenolpyruvate + CO2 (R00341, EC 4.1.1.49). Catalysed by phosphoenolpyruvate carboxykinase (ATP): pckA (AQULUS_00300).
Oxaloacetate <=> L-Aspartate. L-Aspartate + 2-Oxoglutarate <=> Oxaloacetate + L-Glutamate (R00355, EC 2.6.1.1). Catalysed by aspartate aminotransferase: AQULUS_09940.
N-Acetyl-L-citrulline <=> L-Citrulline. N-Acetyl-L-citrulline + H2O <=> Acetate + L-Citrulline (R09107, EC 3.5.1.16). Catalysed by acetylornithine deacetylase: argE (AQULUS_04790).
Anthraniloyl-CoA <=> 2-Methylquinolin-4-ol. Anthraniloyl-CoA + 2 Malonyl-CoA <=> 2-Methylquinolin-4-ol + 3 CO2 + 3 CoA (R12049, EC 2.3.1.-). Catalysed by acyl carrier protein: acpP (AQULUS_11290).
Nitric oxide <=> Nitrous oxide. 2 Nitric oxide + 2 Ferrocytochrome c + 2 H+ <=> Nitrous oxide + 2 Ferricytochrome c + H2O (R00294, EC 1.7.2.5). Catalysed by nitric oxide reductase subunit B: norB (AQULUS_23710).
Shikimate <=> Shikimate 3-phosphate. ATP + Shikimate <=> ADP + Shikimate 3-phosphate (R02412, EC 2.7.1.71). Catalysed by shikimate kinase: aroK_1 (AQULUS_16410), aroK_2 (AQULUS_17410).
Shikimate 3-phosphate <=> 5-O-(1-Carboxyvinyl)-3-phosphoshikimate. Phosphoenolpyruvate + Shikimate 3-phosphate <=> Orthophosphate + 5-O-(1-Carboxyvinyl)-3-phosphoshikimate (R03460, EC 2.5.1.19). Catalysed by 3-phosphoshikimate 1-carboxyvinyltransferase: aroA (AQULUS_18660).
Acetate <=> Acetyl-CoA. ATP + Acetate + CoA <=> AMP + Diphosphate + Acetyl-CoA (R00235, EC 6.2.1.1). Catalysed by acetyl-CoA synthetase: acs (AQULUS_20600), acsA (AQULUS_20740).
5,10-Methylenetetrahydrofolate <=> 5-Methyltetrahydrofolate. 5-Methyltetrahydrofolate + NAD+ <=> 5,10-Methylenetetrahydrofolate + NADH + H+ (R07168, EC 1.5.1.54). Catalysed by methylenetetrahydrofolate reductase (NADH): metF (AQULUS_05180).
2-trans,6-trans-Farnesal <=> Farnesoic acid. 2-trans,6-trans-Farnesal + NAD+ + H2O <=> Farnesoic acid + NADH + H+ (R08146, EC 1.2.1.3). Catalysed by aldehyde dehydrogenase (NAD+): mdlD (AQULUS_22910).
UDP-L-Ara4FN <=> Undecaprenyl phosphate alpha-L-Ara4FN. UDP-L-Ara4FN + di-trans,poly-cis-Undecaprenyl phosphate <=> Undecaprenyl phosphate alpha-L-Ara4FN + UDP (R07661, EC 2.4.2.53). Catalysed by undecaprenyl-phosphate 4-deoxy-4-formamido-L-arabinose transferase: arnC (AQULUS_08100).
L-Threonine <=> 2-Oxobutanoate. L-Threonine <=> 2-Oxobutanoate + Ammonia (R00996, EC 4.3.1.19). Catalysed by threonine dehydratase: tdcB_2 (AQULUS_21710).
7,8-Dihydroneopterin 3'-triphosphate <=> 6-Pyruvoyltetrahydropterin. 7,8-Dihydroneopterin 3'-triphosphate <=> 6-Pyruvoyltetrahydropterin + Triphosphate (R04286, EC 4.2.3.12). Catalysed by 6-pyruvoyltetrahydropterin/6-carboxytetrahydropterin synthase: AQULUS_18530.
Ammonia <=> L-Glutamine. ATP + L-Glutamate + Ammonia <=> ADP + Orthophosphate + L-Glutamine (R00253, EC 6.3.1.2). Catalysed by glutamine synthetase: glnA (AQULUS_04230).
(2R)-3-Sulfolactate <=> 3-Sulfopyruvate. (2R)-3-Sulfolactate + NAD+ <=> 3-Sulfopyruvate + NADH + H+ (R07136, EC 1.1.1.37). Catalysed by malate dehydrogenase: mdh.
N-Acetylornithine <=> L-Ornithine. N-Acetylornithine + H2O <=> Acetate + L-Ornithine (R00669, EC 3.5.1.16). Catalysed by acetylornithine deacetylase: argE.
L-Arginine <=> L-Ornithine + Urea. L-Arginine + H2O <=> L-Ornithine + Urea (R00551, EC 3.5.3.1). Catalysed by arginase: rocF (AQULUS_11660).
3-Oxopropanoate <=> Acetyl-CoA. 3-Oxopropanoate + CoA + NAD+ <=> Acetyl-CoA + CO2 + NADH + H+ (R00705, EC 1.2.1.18, 1.2.1.27). Catalysed by malonate-semialdehyde dehydrogenase (acetylating) / methylmalonate-semialdehyde dehydrogenase: bauC (AQULUS_21130).
3-Oxopropanoate <=> Acetyl-CoA. 3-Oxopropanoate + CoA + NADP+ <=> Acetyl-CoA + CO2 + NADPH + H+ (R00706, EC 1.2.1.18). Catalysed by malonate-semialdehyde dehydrogenase (acetylating) / methylmalonate-semialdehyde dehydrogenase: bauC.
N-Acylsphingosine <=> Sphingosine. N-Acylsphingosine + H2O <=> Fatty acid + Sphingosine (R01494, EC 3.5.1.23). Catalysed by neutral ceramidase: AQULUS_16940.
L-Serine <=> Pyruvate. L-Serine <=> Pyruvate + Ammonia (R00220, EC 4.3.1.17, 4.3.1.19). Catalysed by L-serine dehydratase: tdcG (AQULUS_09320); threonine dehydratase: tdcB_2.
3-Aminopropanal <=> beta-Alanine. 3-Aminopropanal + NAD+ + H2O <=> beta-Alanine + NADH + H+ (R00904, EC 1.2.1.3). Catalysed by aldehyde dehydrogenase (NAD+): mdlD.
8-Amino-7-(carboxyamino)nonanoate <=> Dethiobiotin. 8-Amino-7-(carboxyamino)nonanoate + ATP <=> Dethiobiotin + ADP + Orthophosphate (R12934, EC 6.3.3.3). Catalysed by dethiobiotin synthetase: bioD1.

The pathway described above: Metabolic pathways - Aquicella lusitana
KEGG pathway alg01100
